Transport in an organism or community that the file does not name (part 2 of 2)
Subsystem of GCF_964252155.1 (pascalaldo/bigg_models_data), a genome-scale metabolic model of an organism or community that the file does not name. It holds 124 reactions and 166 genes.
The model file names no subsystems; reactions are grouped by the subsystem or pathway that their identifiers have in BiGG, VMH, KEGG or MetaCyc, so a group may be only a fragment of its pathway.

reaction | equation | compartment | EC | gene rule | PMID
Kabc: Potassium ABC transporter | ATP [cytosol] + H2O [cytosol] + Potassium [extracellular space] => ADP [cytosol] + H+ [cytosol] + Potassium [cytosol] + Phosphate [cytosol] | several | 3.6.3.10, 3.6.3.12 | CLOINNGCF_964252155_10305 or (CLOINNGCF_964252155_10295 and CLOINNGCF_964252155_10300) | -
Kt1: Potassium transport via uniport (facilitated diffusion) | Potassium [extracellular space] <=> Potassium [cytosol] | several | - | CLOINNGCF_964252155_05815 or CLOINNGCF_964252155_10270 or (CLOINNGCF_964252155_10275 and CLOINNGCF_964252155_10280) | -
LEUabc: L-leucine transport via ABC system | ATP [cytosol] + H2O [cytosol] + L-Leucine [extracellular space] => ADP [cytosol] + H+ [cytosol] + L-Leucine [cytosol] + Phosphate [cytosol] | several | - | CLOINNGCF_964252155_03500 or CLOINNGCF_964252155_03505 or CLOINNGCF_964252155_11130 or (CLOINNGCF_964252155_17790 and CLOINNGCF_964252155_17795 and CLOINNGCF_964252155_17800 and CLOINNGCF_964252155_17805 and CLOINNGCF_964252155_17810) | -
LEUt2r: L leucine reversible transport via proton symport | H+ [extracellular space] + L-Leucine [extracellular space] => H+ [cytosol] + L-Leucine [cytosol] | several | - | CLOINNGCF_964252155_07790 or CLOINNGCF_964252155_19840 or (CLOINNGCF_964252155_07790 and CLOINNGCF_964252155_07795) | -
LYSGLUGLYtr: Tripeptide transport | ATP [cytosol] + H2O [cytosol] + Lysine-glutamine-glycine tripeptide [extracellular space] => ADP [cytosol] + H+ [cytosol] + Lysine-glutamine-glycine tripeptide [cytosol] + Phosphate [cytosol] | several | - | - | -
MALTHPabc | ATP [cytosol] + H2O [cytosol] + Maltoheptaose [extracellular space] => ADP [cytosol] + H+ [cytosol] + Maltoheptaose [cytosol] + Phosphate [cytosol] | several | - | CLOINNGCF_964252155_07780 | -
MALTHXabc: Maltohexaose transport via ABC system | ATP [cytosol] + H2O [cytosol] + Maltohexaose [extracellular space] => ADP [cytosol] + H+ [cytosol] + Maltohexaose [cytosol] + Phosphate [cytosol] | several | - | CLOINNGCF_964252155_07905 | -
MALTTRabc: Maltotriose transport via ABC system | ATP [cytosol] + H2O [cytosol] + Maltotriose [extracellular space] => ADP [cytosol] + H+ [cytosol] + Maltotriose [cytosol] + Phosphate [cytosol] | several | 3.6.3 | CLOINNGCF_964252155_07905 | -
MALTabc: Maltose transport via ABC system | ATP [cytosol] + H2O [cytosol] + Maltose [extracellular space] => ADP [cytosol] + H+ [cytosol] + Maltose [cytosol] + Phosphate [cytosol] | several | 3.6.3.19 | CLOINNGCF_964252155_07780 or CLOINNGCF_964252155_07890 or CLOINNGCF_964252155_07905 or (CLOINNGCF_964252155_08170 and CLOINNGCF_964252155_08175 and CLOINNGCF_964252155_09630) | -
MALTpts: Maltose transport via PEP:Pyr PTS | Maltose [extracellular space] + Phosphoenolpyruvate [cytosol] => Maltose 6'-phosphate [cytosol] + Pyruvate [cytosol] | several | - | (CLOINNGCF_964252155_00555 and CLOINNGCF_964252155_02015) or (CLOINNGCF_964252155_02650 and CLOINNGCF_964252155_06760 and CLOINNGCF_964252155_14565) or (CLOINNGCF_964252155_02650 and CLOINNGCF_964252155_09235 and CLOINNGCF_964252155_11885 and CLOINNGCF_964252155_14565) | -
MALt10: Malate HNa lactate antiporter | 2 H+ [extracellular space] + L-Lactate [cytosol] + L-Malate [extracellular space] + Sodium [cytosol] => 2 H+ [cytosol] + L-Lactate [extracellular space] + L-Malate [cytosol] + Sodium [extracellular space] | several | - | CLOINNGCF_964252155_09110 | -
MALt5: Na+/malate symporter | L-Malate [extracellular space] + Sodium [extracellular space] => L-Malate [periplasm] + Sodium [periplasm] | several | - | - | -
MANpts: D-mannose transport via PEP:Pyr PTS | D-Mannose [extracellular space] + Phosphoenolpyruvate [cytosol] => D-Mannose 6-phosphate [cytosol] + Pyruvate [cytosol] | several | - | CLOINNGCF_964252155_09535 or (CLOINNGCF_964252155_03575 and CLOINNGCF_964252155_06610) or (CLOINNGCF_964252155_09540 and CLOINNGCF_964252155_17885) or (CLOINNGCF_964252155_01740 and CLOINNGCF_964252155_02650 and CLOINNGCF_964252155_14565) or (CLOINNGCF_964252155_02185 and CLOINNGCF_964252155_02190 and CLOINNGCF_964252155_10650) or (CLOINNGCF_964252155_02650 and CLOINNGCF_964252155_11865 and CLOINNGCF_964252155_14565) or (CLOINNGCF_964252155_02650 and CLOINNGCF_964252155_11870 and CLOINNGCF_964252155_14565) or (CLOINNGCF_964252155_02650 and CLOINNGCF_964252155_11875 and CLOINNGCF_964252155_14565) or (CLOINNGCF_964252155_00635 and CLOINNGCF_964252155_01415 and CLOINNGCF_964252155_18495 and CLOINNGCF_964252155_18500) or (CLOINNGCF_964252155_01090 and CLOINNGCF_964252155_01515 and CLOINNGCF_964252155_02455 and CLOINNGCF_964252155_09195) or (CLOINNGCF_964252155_02650 and CLOINNGCF_964252155_09235 and CLOINNGCF_964252155_09540 and CLOINNGCF_964252155_14565) or (CLOINNGCF_964252155_11955 and CLOINNGCF_964252155_11965 and CLOINNGCF_964252155_11970 and CLOINNGCF_964252155_11975) | -
METSOX1abc: L-Methionine S-oxide transport via ABC system | ATP [cytosol] + H2O [cytosol] + L-Methionine Sulfoxide [extracellular space] => ADP [cytosol] + H+ [cytosol] + L-Methionine Sulfoxide [cytosol] + Phosphate [cytosol] | several | - | CLOINNGCF_964252155_10765 | -
METSOX2abc: L-Methionine R-oxide transport via ABC system | ATP [cytosol] + H2O [cytosol] + L-methionine-R-sulfoxide [extracellular space] => ADP [cytosol] + H+ [cytosol] + L-methionine-R-sulfoxide [cytosol] + Phosphate [cytosol] | several | - | CLOINNGCF_964252155_10765 | -
METSabc: L methionine S oxide transport via ABC system | ATP [cytosol] + H2O [cytosol] + L Methionine S oxide [extracellular space] => ADP [cytosol] + H+ [cytosol] + L Methionine S oxide [cytosol] + Phosphate [cytosol] | several | - | CLOINNGCF_964252155_10755 or CLOINNGCF_964252155_11130 | -
METabc: L-methionine transport via ABC system | ATP [cytosol] + H2O [cytosol] + L-Methionine [extracellular space] => ADP [cytosol] + H+ [cytosol] + L-Methionine [cytosol] + Phosphate [cytosol] | several | - | CLOINNGCF_964252155_02595 or CLOINNGCF_964252155_03500 or CLOINNGCF_964252155_03505 or CLOINNGCF_964252155_10755 or CLOINNGCF_964252155_11130 or (CLOINNGCF_964252155_02595 and CLOINNGCF_964252155_10765) or (CLOINNGCF_964252155_10755 and CLOINNGCF_964252155_10760) | -
MGt5: Magnesium transport in/out via permease (no H+) | Magnesium [cytosol] <=> Magnesium [extracellular space] | several | - | CLOINNGCF_964252155_10360 or CLOINNGCF_964252155_11350 or CLOINNGCF_964252155_12390 or CLOINNGCF_964252155_14945 or CLOINNGCF_964252155_17505 | -
MNLpts: Mannitol transport via PEP:Pyr PTS | D-Mannitol [extracellular space] + Phosphoenolpyruvate [cytosol] => D-Mannitol 1-phosphate [cytosol] + Pyruvate [cytosol] | several | - | CLOINNGCF_964252155_07555 or (CLOINNGCF_964252155_02650 and CLOINNGCF_964252155_14565) or (CLOINNGCF_964252155_02650 and CLOINNGCF_964252155_07555 and CLOINNGCF_964252155_14565) or (CLOINNGCF_964252155_02650 and CLOINNGCF_964252155_07560 and CLOINNGCF_964252155_14565) | -
MNabc: Manganese transport via ABC system | ATP [cytosol] + H2O [cytosol] + Manganese [extracellular space] => ADP [cytosol] + H+ [cytosol] + Manganese [cytosol] + Phosphate [cytosol] | several | 3.6.3.35 | CLOINNGCF_964252155_02780 or CLOINNGCF_964252155_07315 | -
MSO3abc: Methanesulfonate transport via ABC system | ATP [cytosol] + H2O [cytosol] + Methanesulfonate [extracellular space] => ADP [cytosol] + H+ [cytosol] + Methanesulfonate [cytosol] + Phosphate [cytosol] | several | - | CLOINNGCF_964252155_12065 | -
NAt3_2: Sodium proton antiporter (H:NA is 2) | 2 H+ [extracellular space] + Sodium [cytosol] => 2 H+ [cytosol] + Sodium [extracellular space] | several | - | CLOINNGCF_964252155_16070 | -
PIabc: Phosphate transport via ABC system | ATP [cytosol] + H2O [cytosol] + Phosphate [extracellular space] => ADP [cytosol] + H+ [cytosol] + 2 Phosphate [cytosol] | several | 3.6.3.27 | CLOINNGCF_964252155_01305 or CLOINNGCF_964252155_13210 or CLOINNGCF_964252155_13215 or CLOINNGCF_964252155_13220 or CLOINNGCF_964252155_14390 or (CLOINNGCF_964252155_13205 and CLOINNGCF_964252155_13220) | -
PROHISGLUtr: Tripeptide Opp3 transport | ATP [cytosol] + H2O [cytosol] + Proline-histidine-glutamine tripeptide [extracellular space] => ADP [cytosol] + H+ [cytosol] + Phosphate [cytosol] + Proline-histidine-glutamine tripeptide [cytosol] | several | - | CLOINNGCF_964252155_17830 | -
PROabc: L-proline transport via ABC system | ATP [cytosol] + H2O [cytosol] + L-Proline [extracellular space] => ADP [cytosol] + H+ [cytosol] + Phosphate [cytosol] + L-Proline [cytosol] | several | - | CLOINNGCF_964252155_00755 or CLOINNGCF_964252155_03500 or CLOINNGCF_964252155_03505 or CLOINNGCF_964252155_11130 or (CLOINNGCF_964252155_00760 and CLOINNGCF_964252155_01970) | -
PTRCabc: Putrescine transport via ABC system | ATP [cytosol] + H2O [cytosol] + Putrescine [extracellular space] => ADP [cytosol] + H+ [cytosol] + Phosphate [cytosol] + Putrescine [cytosol] | several | 3.6.3.31 | CLOINNGCF_964252155_05875 or CLOINNGCF_964252155_09045 or (CLOINNGCF_964252155_09045 and CLOINNGCF_964252155_19395) or (CLOINNGCF_964252155_18435 and CLOINNGCF_964252155_19395) or (CLOINNGCF_964252155_19395 and CLOINNGCF_964252155_19400 and CLOINNGCF_964252155_19405) | -
RIBFLVt2: Riboflavin transport in via proton symport | H+ [extracellular space] + Riboflavin C17H20N4O6 [extracellular space] => H+ [cytosol] + Riboflavin C17H20N4O6 [cytosol] | several | - | CLOINNGCF_964252155_19465 or (CLOINNGCF_964252155_09000 and CLOINNGCF_964252155_09005 and CLOINNGCF_964252155_09010) | -
SALCpts: Salicin transport via PEP:Pyr PTS | Phosphoenolpyruvate [cytosol] + Salicin [extracellular space] => Pyruvate [cytosol] + Salicin 6-phosphate [cytosol] | several | - | CLOINNGCF_964252155_02015 or (CLOINNGCF_964252155_02650 and CLOINNGCF_964252155_14565) or (CLOINNGCF_964252155_02650 and CLOINNGCF_964252155_08980 and CLOINNGCF_964252155_14565) | -
SERGLUGLNtr: Tripeptide transport | ATP [cytosol] + H2O [cytosol] + Serine-glutamine-glycine tripeptide [extracellular space] => ADP [cytosol] + H+ [cytosol] + Phosphate [cytosol] + Serine-glutamine-glycine tripeptide [cytosol] | several | - | CLOINNGCF_964252155_17830 | -
SMIA2abc: Siderophore Mediated Iron Acquisition: Staphyloferrin B transport via ABC | ATP [cytosol] + H2O [cytosol] + Iron bound extracellular staphyloferrin A [extracellular space] => ADP [cytosol] + Fe2+ [cytosol] + H+ [cytosol] + Phosphate [cytosol] + Staphyloferrin A [cytosol] | several | - | CLOINNGCF_964252155_13835 | -
SMIA1Eabc: Siderophore Mediated Iron Acquisition: Staphyloferrin A export | ATP [cytosol] + H2O [cytosol] + Staphyloferrin A [cytosol] => ADP [cytosol] + H+ [cytosol] + Phosphate [cytosol] + Staphyloferrin A [extracellular space] | several | - | CLOINNGCF_964252155_13835 | -
STFRNAt | Staphyloferrin A [cytosol] => Staphyloferrin A [extracellular space] | several | - | CLOINNGCF_964252155_19430 | -
SO4t2: Sulfate transport in via proton symport | H+ [extracellular space] + Sulfate [extracellular space] => H+ [cytosol] + Sulfate [cytosol] | several | - | CLOINNGCF_964252155_10255 | -
SPMDabc: Spermidine transport via ABC system | ATP [cytosol] + H2O [cytosol] + Spermidine [extracellular space] => ADP [cytosol] + H+ [cytosol] + Phosphate [cytosol] + Spermidine [cytosol] | several | 3.6.3.31 | CLOINNGCF_964252155_05875 or CLOINNGCF_964252155_19395 or CLOINNGCF_964252155_19405 or (CLOINNGCF_964252155_09045 and CLOINNGCF_964252155_19395) or (CLOINNGCF_964252155_18435 and CLOINNGCF_964252155_19395) | -
SUCpts: Sucrose transport via PEP:Pyr PTS | Phosphoenolpyruvate [cytosol] + Sucrose [extracellular space] => Pyruvate [cytosol] + Sucrose 6-phosphate [cytosol] | several | - | (CLOINNGCF_964252155_02650 and CLOINNGCF_964252155_14565) or (CLOINNGCF_964252155_02650 and CLOINNGCF_964252155_07665 and CLOINNGCF_964252155_14565) | -
SULabc: Sulfate transport via ABC system | ATP [cytosol] + H2O [cytosol] + Sulfate [extracellular space] => ADP [cytosol] + H+ [cytosol] + Phosphate [cytosol] + Sulfate [cytosol] | several | 3.6.3.25 | CLOINNGCF_964252155_05875 or CLOINNGCF_964252155_09045 or CLOINNGCF_964252155_18435 | -
St: Sulfur diffusion | Sulfur [extracellular space] <=> Sulfur [cytosol] | several | - | none (spontaneous) | -
TREpts: Trehalose transport via PEP:Pyr PTS | Phosphoenolpyruvate [cytosol] + Trehalose [extracellular space] => Pyruvate [cytosol] + Alpha,alpha'-Trehalose 6-phosphate [cytosol] | several | 2.7.1.69 | CLOINNGCF_964252155_02650 and CLOINNGCF_964252155_14565 | -
URAt2: Uracil transport in via proton symport | H+ [extracellular space] + Uracil [extracellular space] => H+ [cytosol] + Uracil [cytosol] | several | - | CLOINNGCF_964252155_09915 | -
VALabc: L-valine transport via ABC system | ATP [cytosol] + H2O [cytosol] + L-Valine [extracellular space] => ADP [cytosol] + H+ [cytosol] + Phosphate [cytosol] + L-Valine [cytosol] | several | - | CLOINNGCF_964252155_03500 or CLOINNGCF_964252155_03505 or CLOINNGCF_964252155_11130 or (CLOINNGCF_964252155_17790 and CLOINNGCF_964252155_17795 and CLOINNGCF_964252155_17800 and CLOINNGCF_964252155_17805 and CLOINNGCF_964252155_17810) | -
VALt2r: L valine reversible transport via proton symport | H+ [extracellular space] + L-Valine [extracellular space] => H+ [cytosol] + L-Valine [cytosol] | several | - | CLOINNGCF_964252155_07790 or CLOINNGCF_964252155_19840 or (CLOINNGCF_964252155_07790 and CLOINNGCF_964252155_07795) | -
XANt2: Xanthine transport in via proton symport | H+ [extracellular space] + Xanthine [extracellular space] => H+ [cytosol] + Xanthine [cytosol] | several | - | CLOINNGCF_964252155_07295 | -
XYLabc: D-xylose transport via ABC system | ATP [cytosol] + H2O [cytosol] + D-Xylose [extracellular space] => ADP [cytosol] + H+ [cytosol] + Phosphate [cytosol] + D-Xylose [cytosol] | several | - | (CLOINNGCF_964252155_19705 and CLOINNGCF_964252155_19715) or (CLOINNGCF_964252155_14545 and CLOINNGCF_964252155_14550 and CLOINNGCF_964252155_14555) | -
XYLt2: D-xylose transport in via proton symport | H+ [extracellular space] + D-Xylose [extracellular space] => H+ [cytosol] + D-Xylose [cytosol] | several | - | CLOINNGCF_964252155_07885 | -
ZNabc: Zinc transport via ABC system | ATP [cytosol] + H2O [cytosol] + Zinc [extracellular space] => ADP [cytosol] + H+ [cytosol] + Phosphate [cytosol] + Zinc [cytosol] | several | 3.6.3.5 | CLOINNGCF_964252155_07520 or CLOINNGCF_964252155_10875 or CLOINNGCF_964252155_14505 or CLOINNGCF_964252155_14625 or CLOINNGCF_964252155_14980 or (CLOINNGCF_964252155_07520 and CLOINNGCF_964252155_14535) or (CLOINNGCF_964252155_10875 and CLOINNGCF_964252155_19140) | -
r0963: Facilitated diffusion | Folate [extracellular space] => Folate [cytosol] | several | - | CLOINNGCF_964252155_09000 and CLOINNGCF_964252155_09005 and CLOINNGCF_964252155_09010 | -
ACTNabc: Acetoin transport via ABC system | R Acetoin [extracellular space] + ATP [cytosol] + H2O [cytosol] => R Acetoin [cytosol] + ADP [cytosol] + H+ [cytosol] + Phosphate [cytosol] | several | - | CLOINNGCF_964252155_12470 or (CLOINNGCF_964252155_06800 and CLOINNGCF_964252155_18400 and CLOINNGCF_964252155_19325) | -
ACTNabc1: Acetoin efflux  via ABC system | R Acetoin [cytosol] + ATP [cytosol] + H2O [cytosol] => R Acetoin [extracellular space] + ADP [cytosol] + H+ [cytosol] + Phosphate [cytosol] | several | - | CLOINNGCF_964252155_06800 and CLOINNGCF_964252155_18400 and CLOINNGCF_964252155_19325 | -
CHLabc: Choline transport via ABC system | ATP [cytosol] + Choline [extracellular space] + H2O [cytosol] => ADP [cytosol] + Choline [cytosol] + H+ [cytosol] + Phosphate [cytosol] | several | - | CLOINNGCF_964252155_00755 or CLOINNGCF_964252155_05190 or CLOINNGCF_964252155_12155 or CLOINNGCF_964252155_18435 or (CLOINNGCF_964252155_00755 and CLOINNGCF_964252155_18730 and CLOINNGCF_964252155_18735) | -
CHLabc_rev: T00114b | ATP [cytosol] + Choline [cytosol] + H2O [cytosol] => ADP [cytosol] + Choline [extracellular space] + H+ [cytosol] + Phosphate [cytosol] | several | - | - | -
COBALTt5: Cobalt (Co+2) transport via diffusion (extracellular to cytoplasm) | Co2+ [cytosol] <=> Co2+ [extracellular space] | several | - | CLOINNGCF_964252155_10360 or CLOINNGCF_964252155_11350 or CLOINNGCF_964252155_14945 | -
COabc: Cobalt transport via ABC system | ATP [cytosol] + Co2+ [extracellular space] + H2O [cytosol] => ADP [cytosol] + Co2+ [cytosol] + H+ [cytosol] + Phosphate [cytosol] | several | - | CLOINNGCF_964252155_14505 or (CLOINNGCF_964252155_07520 and CLOINNGCF_964252155_14535) or (CLOINNGCF_964252155_09000 and CLOINNGCF_964252155_09005 and CLOINNGCF_964252155_09010) | -
Cuabc: Copper transport via ABC system | ATP [cytosol] + Copper [extracellular space] + H2O [cytosol] => ADP [cytosol] + Copper [cytosol] + H+ [cytosol] + Phosphate [cytosol] | several | 3.6.3.4 | CLOINNGCF_964252155_08030 or CLOINNGCF_964252155_11830 | -
Cut1: Copper export via ATPase | ATP [cytosol] + Copper [cytosol] + H2O [cytosol] => ADP [cytosol] + Copper [extracellular space] + H+ [cytosol] + Phosphate [cytosol] | several | 3.6.3.4 | CLOINNGCF_964252155_05945 or CLOINNGCF_964252155_11830 | -
METDabc: D-methionine transport via ABC system | ATP [cytosol] + H2O [cytosol] + D-Methionine [extracellular space] => ADP [cytosol] + H+ [cytosol] + D-Methionine [cytosol] + Phosphate [cytosol] | several | - | CLOINNGCF_964252155_02595 or CLOINNGCF_964252155_10755 or CLOINNGCF_964252155_11130 or (CLOINNGCF_964252155_02580 and CLOINNGCF_964252155_10765) or (CLOINNGCF_964252155_02595 and CLOINNGCF_964252155_10765) or (CLOINNGCF_964252155_10755 and CLOINNGCF_964252155_10760) | -
METte: Methionine antiporter | H+ [extracellular space] + D-Methionine [cytosol] => H+ [cytosol] + D-Methionine [extracellular space] | several | - | CLOINNGCF_964252155_02535 | -
NIabc: Nickel transport via ABC system | ATP [cytosol] + H2O [cytosol] + Nickel [extracellular space] => ADP [cytosol] + H+ [cytosol] + Nickel [cytosol] + Phosphate [cytosol] | several | 3.6.3.24 | CLOINNGCF_964252155_02580 or CLOINNGCF_964252155_07520 or CLOINNGCF_964252155_14625 or (CLOINNGCF_964252155_07520 and CLOINNGCF_964252155_14535) | -
NIt5: Nickel transport in/out via permease(noH+) | Nickel [cytosol] <=> Nickel [extracellular space] | several | - | CLOINNGCF_964252155_10360 | -
RIBabc: D-ribose transport via ABC system | ATP [cytosol] + H2O [cytosol] + D-Ribose [extracellular space] => ADP [cytosol] + H+ [cytosol] + Phosphate [cytosol] + D-Ribose [cytosol] | several | 3.6.3.17 | CLOINNGCF_964252155_07780 or CLOINNGCF_964252155_19140 or CLOINNGCF_964252155_19705 or (CLOINNGCF_964252155_09615 and CLOINNGCF_964252155_19705) or (CLOINNGCF_964252155_19705 and CLOINNGCF_964252155_19710) or (CLOINNGCF_964252155_08170 and CLOINNGCF_964252155_08175 and CLOINNGCF_964252155_09630) or (CLOINNGCF_964252155_09615 and CLOINNGCF_964252155_19705 and CLOINNGCF_964252155_19715) | -
RIBabc1: D ribose transport out via ABC system | ATP [cytosol] + H2O [cytosol] + D-Ribose [cytosol] => ADP [cytosol] + H+ [cytosol] + Phosphate [cytosol] + D-Ribose [extracellular space] | several | - | CLOINNGCF_964252155_09615 and CLOINNGCF_964252155_19705 | -
Boundary reactions, extracellular space, both ways: 4-Hydroxy-benzyl alcohol; Chloride; Carbonic acid.